One subsystem of 857099.9 (emmamglass/PATHGENN), a genome-scale metabolic model of Streptococcus mutans OMZ175: 16 reactions and 1 gene.
The model file names no subsystems; reactions are grouped by the subsystem or pathway that their identifiers have in BiGG, VMH, KEGG or MetaCyc, so a group may be only a fragment of its pathway.
Identifiers like sma:SAVERM_945 are KEGG genes, often of other species, which seem to stand in for this genome's matching genes.

- dTDP-L-oleandrose + Avermectin A1b aglycone <-> Avermectin A1b monosaccharide + dTDP in the cytosol. rxn04359 (EC 2.4.1.-), encoded by sma:SAVERM_945.
- dTDP-L-oleandrose + Avermectin A1b monosaccharide <-> Avermectin A1b + dTDP in the cytosol. rxn04360 (EC 2.4.1.-), encoded by sma:SAVERM_945.
- Avermectin B1b aglycone + dTDP-L-oleandrose <-> Avermectin B1b monosaccharide + dTDP in the cytosol. rxn04357 (EC 2.4.1.-), encoded by sma:SAVERM_945.
- Avermectin A1a aglycone + dTDP-L-oleandrose <-> Avermectin A1a monosaccharide + dTDP in the cytosol. rxn04351 (EC 2.4.1.-), encoded by sma:SAVERM_945.
- Avermectin A2a aglycone + dTDP-L-oleandrose <-> Avermectin A2a monosaccharide + dTDP in the cytosol. rxn04347 (EC 2.4.1.-), encoded by sma:SAVERM_945.
- Avermectin B1a monosaccharide + dTDP-L-oleandrose <-> Avermectin B1a + dTDP in the cytosol. rxn04350 (EC 2.4.1.-), encoded by sma:SAVERM_945.
- Avermectin B2a monosaccharide + dTDP-L-oleandrose <-> Avermectin B2a + dTDP in the cytosol. rxn04346 (EC 2.4.1.-), encoded by sma:SAVERM_945.
- dTDP-L-oleandrose + Avermectin A1a monosaccharide <-> Avermectin A1a + dTDP in the cytosol. rxn04352 (EC 2.4.1.-), encoded by sma:SAVERM_945.
- Avermectin B2b monosaccharide + dTDP-L-oleandrose <-> Avermectin B2b + dTDP in the cytosol. rxn04354 (EC 2.4.1.-), encoded by sma:SAVERM_945.
- Avermectin A2b monosaccharide + dTDP-L-oleandrose <-> Avermectin A2b + dTDP in the cytosol. rxn04356 (EC 2.4.1.-), encoded by sma:SAVERM_945.
- Avermectin B1a aglycone + dTDP-L-oleandrose <-> Avermectin B1a monosaccharide + dTDP in the cytosol. rxn04349 (EC 2.4.1.-), encoded by sma:SAVERM_945.
- Avermectin B2a aglycone + dTDP-L-oleandrose <-> Avermectin B2a monosaccharide + dTDP in the cytosol. rxn04345 (EC 2.4.1.-), encoded by sma:SAVERM_945.
- dTDP-L-oleandrose + Avermectin B1b monosaccharide <-> Avermectin B1b + dTDP in the cytosol. rxn04358 (EC 2.4.1.-), encoded by sma:SAVERM_945.
- Avermectin A2b aglycone + dTDP-L-oleandrose <-> Avermectin A2b monosaccharide + dTDP in the cytosol. rxn04355 (EC 2.4.1.-), encoded by sma:SAVERM_945.
- dTDP-L-oleandrose + Avermectin A2a monosaccharide <-> Avermectin A2a + dTDP in the cytosol. rxn04348 (EC 2.4.1.-), encoded by sma:SAVERM_945.
- Avermectin B2b aglycone + dTDP-L-oleandrose <-> Avermectin B2b monosaccharide + dTDP in the cytosol. rxn04353 (EC 2.4.1.-), encoded by sma:SAVERM_945.

Subsystem: Biosynthesis of 12-, 14- and 16-membered macrolides